Aminoacyl-tRNA biosynthesis in Bacillus cereus NC7401
Subsystem of Path2Models BMID000000140263, a genome-scale metabolic model of Bacillus cereus NC7401. It holds 27 reactions and 72 genes.
The model assigns no subsystems; reactions are grouped by the KEGG pathway of their KEGG reaction, so a group may be only a fragment of its pathway. Arrows are two-way because the pipeline did not curate directions.

1. selenophosphate:L-seryl-tRNASec selenium transferase (MNXR55909_i), EC 2.9.1.1
   H(+) + phosphate + L-selenocysteinyl-tRNA(Sec) <-> selenophosphate + L-seryl-tRNA(Sec)  (intracellular)
   Genes: BCN_4764

2. L-serine:tRNASec ligase (AMP-forming) (MNXR60695_i), EC 6.1.1.11
   H(+) + ATP + L-serine + tRNA(Sec) <-> diphosphate(3-) + AMP + L-seryl-tRNA(Sec)  (intracellular)
   Genes: BCN_0013 or BCN_0344 or MetaCyc_GJ71_17_MONOMER or MetaCyc_GJ71_410_MONOMER

3. L-Isoleucine:tRNA(Ile) ligase (AMP-forming) (MNXR48610_i), EC 6.1.1.5
   H(+) + diphosphate(3-) + AMP + L-isoleucyl-tRNA(Ile) <-> L-isoleucine zwitterion + ATP + tRNA(Ile)  (intracellular)
   Genes: BCN_2137 or BCN_3727 or MetaCyc_GJ71_2245_MONOMER or MetaCyc_GJ71_3834_MONOMER

4. L-Asparagine:tRNA(Asn) ligase (AMP-forming) (MNXR48605_i), EC 6.1.1.22
   H(+) + diphosphate(3-) + AMP + Asn-tRNA(Asn) <-> L-asparagine zwitterion + ATP + tRNA(Asn)  (intracellular)
   Genes: BCN_4461 or MetaCyc_GJ71_4570_MONOMER

5. L-Aspartate:tRNAAsp ligase (AMP-forming) (MNXR48604_i), EC 6.1.1.-, 6.1.1.23
   ATP + L-aspartate(1-) + tRNA(Asn) <-> diphosphate(3-) + AMP + L-aspartyl-tRNA(Asn)  (intracellular)
   Genes: BCN_2142 or MetaCyc_GJ71_2250_MONOMER

6. L-Aspartate:tRNA(Asp) ligase (AMP-forming) (MNXR55086_i), EC 6.1.1.12, 6.1.1.23
   ATP + L-aspartate(1-) + tRNA(Asp) <-> diphosphate(3-) + AMP + L-aspartyl-tRNA(Asn)  (intracellular)
   Genes: BCN_4312 or BCN_2142 or MetaCyc_GJ71_2250_MONOMER or MetaCyc_GJ71_4420_MONOMER

7. Asp-tRNA(Asn):L-glutamine amido-ligase (ADP-forming) (MNXR36000_i), EC 6.3.5.6
   H2O + ATP + L-glutamine zwitterion + L-aspartyl-tRNA(Asn) <-> 2 H(+) + ADP + L-glutamate + Asn-tRNA(Asn) + phosphate  (intracellular)
   Genes: BCN_0316 or BCN_0317 or BCN_0318 or MetaCyc_GJ71_382_MONOMER or MetaCyc_GJ71_383_MONOMER or MetaCyc_GJ71_384_MONOMER

8. Glu-tRNA(Gln):L-glutamine amido-ligase(ADP-forming) (MNXR59559_i), EC 6.3.5.7
   H2O + ATP + L-glutamine zwitterion + L-glutamyl-tRNA(Glu) <-> 2 H(+) + ADP + L-glutamate + Gln-tRNA(Gln) + phosphate  (intracellular)
   Genes: BCN_0316 or BCN_0317 or BCN_0318 or MetaCyc_GJ71_382_MONOMER or MetaCyc_GJ71_383_MONOMER or MetaCyc_GJ71_384_MONOMER

9. L-Glutamine:tRNA(Gln) ligase (AMP-forming) (MNXR35885_i), EC 6.1.1.18
   H(+) + diphosphate(3-) + AMP + Gln-tRNA(Gln) <-> ATP + L-glutamine zwitterion + tRNA(Gln)  (intracellular)

10. L-Glutamate:tRNA(Gln) ligase (AMP-forming) (MNXR59509_i), EC 6.1.1.24
   H(+) + ATP + tRNA(Gln) + L-glutamate <-> diphosphate(3-) + AMP + L-glutamyl-tRNA(Glu)  (intracellular)
   Genes: BCN_0087 or MetaCyc_GJ71_112_MONOMER

11. L-glutamate:tRNA(Glu) ligase (AMP-forming) (MNXR48752_i), EC 6.1.1.17, 6.1.1.24
   ATP + L-glutamate + tRNA(Glu) <-> diphosphate(3-) + AMP + L-glutamyl-tRNA(Glu)  (intracellular)
   Genes: BCN_0087 or MetaCyc_GJ71_112_MONOMER

12. L-Histidine:tRNA(His) ligase (AMP-forming) (MNXR48609_i), EC 6.1.1.21
   H(+) + diphosphate(3-) + AMP + L-histidyl-tRNA(His) <-> L-histidine zwitterion + ATP + tRNA(His)  (intracellular)
   Genes: BCN_3147 or BCN_4313 or MetaCyc_GJ71_1490_MONOMER or MetaCyc_GJ71_3254_MONOMER or MetaCyc_GJ71_4421_MONOMER

13. L-Phenylalanine:tRNA(Ala) ligase (AMP-forming) (MNXR48614_i), EC 6.1.1.20
   H(+) + diphosphate(3-) + AMP + L-phenylalanyl-tRNA(Phe) <-> ATP + tRNA(Phe) + L-phenylalanine  (intracellular)
   Genes: BCN_4462 or BCN_4463 or MetaCyc_GJ71_4571_MONOMER or MetaCyc_GJ71_4572_MONOMER

14. L-Arginine:tRNA(Arg) ligase (AMP-forming) (MNXR48603_i), EC 6.1.1.19
   2 H(+) + diphosphate(3-) + AMP + Arg-tRNA(Arg) <-> ATP + L-argininium(1+) + tRNA(Arg)  (intracellular)
   Genes: BCN_2129 or BCN_5292 or MetaCyc_GJ71_2237_MONOMER or MetaCyc_GJ71_5427_MONOMER

15. L-Cysteine:tRNA(Cys) ligase (AMP-forming) (MNXR55176_i), EC 6.1.1.16
   H(+) + ATP + L-cysteine zwitterion + tRNA(Cys) <-> diphosphate(3-) + AMP + L-cysteinyl-tRNA(Cys)  (intracellular)
   Genes: BCN_0089 or MetaCyc_GJ71_114_MONOMER

16. glycine:tRNA(Gly) ligase (AMP-forming) (MNXR48608_i), EC 6.1.1.14
   H(+) + diphosphate(3-) + AMP + glycyl-tRNA(Gly) <-> glycine + ATP + tRNA(Gly)  (intracellular)
   Genes: BCN_4811 or MetaCyc_GJ71_4945_MONOMER

17. L-Serine:tRNA(Ser) ligase (AMP-forming) (MNXR48615_i), EC 6.1.1.11
   H(+) + diphosphate(3-) + AMP + L-seryl-tRNA(Ser) <-> ATP + L-serine + tRNA(Ser)  (intracellular)
   Genes: BCN_0013 or BCN_0344 or MetaCyc_GJ71_17_MONOMER or MetaCyc_GJ71_410_MONOMER

18. L-Methionine:tRNAMet ligase (AMP-forming) (MNXR48613_i), EC 6.1.1.10
   H(+) + diphosphate(3-) + AMP + Met-tRNA(Met) <-> ATP + L-methionine zwitterion + tRNA(Met)  (intracellular)
   Genes: BCN_0035 or BCN_4944 or MetaCyc_GJ71_45_MONOMER or MetaCyc_GJ71_5078_MONOMER

19. L-Valine:tRNAVal ligase (AMP-forming) (MNXR50045_i), EC 6.1.1.9
   H(+) + diphosphate(3-) + AMP + L-valyl-tRNA(Val) <-> L-valine zwitterion + ATP + tRNA(Val)  (intracellular)
   Genes: BCN_4366 or MetaCyc_GJ71_4474_MONOMER

20. L-Alanine:tRNA(Ala) ligase (AMP-forming) (MNXR39686_i), EC 6.1.1.7
   H(+) + diphosphate(3-) + AMP + Ala-tRNA(Ala) <-> ATP + L-alanine zwitterion + tRNA(Ala)  (intracellular)
   Genes: BCN_4298 or MetaCyc_GJ71_3542_MONOMER or MetaCyc_GJ71_4406_MONOMER

21. L-Lysine:tRNALys ligase (AMP-forming) (MNXR55679_i), EC 6.1.1.6
   H(+) + ATP + L-lysinium(1+) + MNXM95609 <-> diphosphate(3-) + AMP + L-lysyl-tRNA(Lys)  (intracellular)
   Genes: BCN_0074 or BCN_2466 or MetaCyc_GJ71_86_MONOMER

22. L-Leucine:tRNA(Leu) ligase (AMP-forming) (MNXR48611_i), EC 6.1.1.4
   H(+) + diphosphate(3-) + AMP + Leu-tRNA(Leu) <-> L-leucine zwitterion + ATP + tRNA(Leu)  (intracellular)
   Genes: BCN_4647 or MetaCyc_GJ71_4756_MONOMER

23. L-Threonine:tRNA(Thr) ligase (AMP-forming) (MNXR48616_i), EC 6.1.1.3
   H(+) + diphosphate(3-) + AMP + L-threonyl-tRNA(Thr) <-> L-threonine zwitterion + ATP + tRNA(Thr)  (intracellular)
   Genes: BCN_2310 or BCN_4476 or MetaCyc_GJ71_2417_MONOMER or MetaCyc_GJ71_4585_MONOMER

24. L-Tryptophan -tRNA(Trp) ligase (AMP-forming) (MNXR48617_i), EC 6.1.1.2
   H(+) + diphosphate(3-) + AMP + L-tryptophyl-tRNA(Trp) <-> ATP + tRNA(Trp) + L-tryptophan zwitterion  (intracellular)
   Genes: BCN_1156 or BCN_3171 or MetaCyc_GJ71_1263_MONOMER or MetaCyc_GJ71_3278_MONOMER

25. L-Tyrosine:tRNA(Tyr) ligase (AMP-forming) (MNXR39679_i), EC 6.1.1.1
   H(+) + diphosphate(3-) + AMP + L-tyrosyl-tRNA(Tyr) <-> ATP + L-tyrosine zwitterion + tRNA(Tyr)  (intracellular)
   Genes: BCN_4568 or BCN_4982 or MetaCyc_GJ71_4677_MONOMER or MetaCyc_GJ71_5116_MONOMER

26. L-proline:tRNA(Pro) ligase (AMP-forming) (MNXR39691_i), EC 6.1.1.15
   H(+) + diphosphate(3-) + AMP + L-prolyl-tRNA(Pro) <-> L-proline + ATP + tRNA(Pro)  (intracellular)
   Genes: BCN_0432 or BCN_3648 or MetaCyc_GJ71_498_MONOMER or MetaCyc_GJ71_3755_MONOMER

27. 10-Formyltetrahydrofolate:L-methionyl-tRNA N-formyltransferase (MNXR55425_i), EC 2.1.2.9
   (6S)-5,6,7,8-tetrahydrofolate + N-formylmethionyl-tRNA(fMet) <-> 10-formyltetrahydrofolate(2-) + Met-tRNA(Met)  (intracellular)
   Genes: BCN_3695 or BCN_5019

Genes: BCN_4764, BCN_3695, BCN_5019, BCN_2137, BCN_3727, MetaCyc_GJ71_2245_MONOMER, MetaCyc_GJ71_3834_MONOMER, BCN_4461, MetaCyc_GJ71_4570_MONOMER, BCN_3147, BCN_4313, MetaCyc_GJ71_1490_MONOMER, MetaCyc_GJ71_3254_MONOMER, MetaCyc_GJ71_4421_MONOMER, BCN_4462, BCN_4463, MetaCyc_GJ71_4571_MONOMER, MetaCyc_GJ71_4572_MONOMER, BCN_2129, BCN_5292, MetaCyc_GJ71_2237_MONOMER, MetaCyc_GJ71_5427_MONOMER, BCN_0089, MetaCyc_GJ71_114_MONOMER, BCN_4811, MetaCyc_GJ71_4945_MONOMER, BCN_4312, BCN_2142, MetaCyc_GJ71_2250_MONOMER, MetaCyc_GJ71_4420_MONOMER, BCN_0013, BCN_0344, MetaCyc_GJ71_17_MONOMER, MetaCyc_GJ71_410_MONOMER, BCN_0035, BCN_4944, MetaCyc_GJ71_45_MONOMER, MetaCyc_GJ71_5078_MONOMER, BCN_4366, MetaCyc_GJ71_4474_MONOMER, BCN_4298, MetaCyc_GJ71_3542_MONOMER, MetaCyc_GJ71_4406_MONOMER, BCN_0074, BCN_2466, MetaCyc_GJ71_86_MONOMER, BCN_4647, MetaCyc_GJ71_4756_MONOMER, BCN_2310, BCN_4476, MetaCyc_GJ71_2417_MONOMER, MetaCyc_GJ71_4585_MONOMER, BCN_1156, BCN_3171, MetaCyc_GJ71_1263_MONOMER, MetaCyc_GJ71_3278_MONOMER, BCN_4568, BCN_4982, MetaCyc_GJ71_4677_MONOMER, MetaCyc_GJ71_5116_MONOMER, BCN_0432, BCN_3648, MetaCyc_GJ71_498_MONOMER, MetaCyc_GJ71_3755_MONOMER, BCN_0316, BCN_0317, BCN_0318, MetaCyc_GJ71_382_MONOMER, MetaCyc_GJ71_383_MONOMER, MetaCyc_GJ71_384_MONOMER, BCN_0087, MetaCyc_GJ71_112_MONOMER